CDP-archaeol biosynthesis in an organism or community that the file does not name
Subsystem of SGB_008 (petemeng/metagenomics-best-practices), a genome-scale metabolic model of an organism or community that the file does not name. It holds 4 reactions and 2 genes.
The model file names no subsystems; reactions are grouped by the subsystem or pathway that their identifiers have in BiGG, VMH, KEGG or MetaCyc, so a group may be only a fragment of its pathway.

reaction | equation | compartment | EC | gene rule | PMID
rxn03114_c0: Geranylgeranyl diphosphate:sn-3-O-(geranylgeranyl)glycerol 1-phosphate geranylgeranyltransferase | Geranylgeranyl diphosphate + sn-3-O-(Geranylgeranyl)glycerol 1-phosphate => PPi + H+ + 2,3-Bis-O-(geranylgeranyl)glycerol 1-phosphate | cytosol | 2.5.1.42 | SGB_008__k141_46989_1 | -
rxn10486_c0: 2-O-(3’-hydroxy)geranyl-3-O-geranyl-sn-glycerol synthase | 3-hydroxy-geranylgeranyl diphosphate + (S)-3-O-geranylgeranylglyceryl phosphate => PPi + 2-O-(3’-hydroxy)geranyl-3-O-geranyl-sn-glycerol | cytosol | 2.5.1.42 | SGB_008__k141_46989_1 | -
rxn15545_c0: sn-Glycerol-1-phosphate:NAD 2-oxidoreductase | NAD + DL-Glyceryl 1-phosphate <=> 2 H+ + NADH + Glycerone-phosphate | cytosol | 1.1.1.261 | SGB_008__k141_34898_5 | -
rxn15546_c0: sn-Glycerol-1-phosphate:NADP 2-oxidoreductase | NADP + DL-Glyceryl 1-phosphate <=> 2 H+ + NADPH + Glycerone-phosphate | cytosol | 1.1.1.261 | SGB_008__k141_34898_5 | -

Genes: SGB_008__k141_46989_1, SGB_008__k141_34898_5